418136.12 (emmamglass/Bacterial_Pathogens_GENRE_Database): Tyrosine metabolism
Organism: Francisella tularensis subsp. tularensis WY96-3418
4 reactions and 4 genes.
The model file names no subsystems; reactions are grouped by the subsystem or pathway that their identifiers have in BiGG, VMH, KEGG or MetaCyc, so a group may be only a fragment of its pathway.
Gene identifiers with a prefix, such as are:AL755_09490, appear to be sequence matches in KEGG and can belong to other species.

- Gentisate + O2 → Maleylpyruvate + H+ in the cytosol. Gentisate:oxygen 1,2-oxidoreductase (decyclizing) (EC 1.13.11.4), encoded by are:AL755_09490.
- 5-Carboxymethyl-2-hydroxymuconate ⇌ 5-Carboxy-2-oxohept-3-enedioate in the cytosol. 5-Carboxymethyl-2-Hydroxymuconate Delta2,Delta4-2-Oxo,Delta3-Isomerase (EC 5.3.3.10), encoded by nba:CUN60_02350.
- 3,4-Dihydroxymandelaldehyde + NADH + H+ ⇌ 3,4-Dihydroxyphenylethyleneglycol + NAD in the cytosol. 3,4-Dihydroxyphenylglycolaldehyde Reductase (EC 1.1.1.1), encoded by ftm:FTM_0472.
- 3-Fumarylpyruvate + H2O → Pyruvate + H+ + Fumarate in the cytosol. 3-Fumarylpyruvate Fumarylhydrolase (EC 3.7.1.-, 3.7.1.20, 3.7.1.5), encoded by aswu:HUW51_13045.

Genes: are:AL755_09490, nba:CUN60_02350, ftm:FTM_0472, aswu:HUW51_13045